A KEGG organism pathway
Organism: Caldanaerobacter subterraneus subsp. tengcongensis (Prokaryotes > Bacteria > Clostridia > Caldanaerobacter) (part 2 of 2)
Genes are placed on KEGG's reference pathway by orthology. The organism may not use every step.

## Further reactions
* Dimethylallyl diphosphate <=> tRNA containing 6-isopentenyladenosine. Dimethylallyl diphosphate + tRNA adenine <=> Diphosphate + tRNA containing 6-isopentenyladenosine (R01122, EC 2.5.1.75). Catalysed by tRNA dimethylallyltransferase: MiaA (TTE1359).
* Dimethylallyl diphosphate <=> 1-Hydroxy-2-methyl-2-butenyl 4-diphosphate. Dimethylallyl diphosphate + 2 Oxidized ferredoxin + H2O <=> 1-Hydroxy-2-methyl-2-butenyl 4-diphosphate + 2 Reduced ferredoxin + 2 H+ (R08210, EC 1.17.7.4). Catalysed by 4-hydroxy-3-methylbut-2-en-1-yl diphosphate reductase: LytB.
* L-Valine <=> 3-Methyl-2-oxobutanoic acid. L-Valine + H2O + NAD+ <=> 3-Methyl-2-oxobutanoic acid + Ammonia + NADH + H+ (R01434, EC 1.4.1.9). Catalysed by leucine dehydrogenase: GdhA3 (TTE2202), GdhA4 (TTE2203).
* L-Isoleucine <=> (S)-3-Methyl-2-oxopentanoic acid. L-Isoleucine + NAD+ + H2O <=> (S)-3-Methyl-2-oxopentanoic acid + Ammonia + NADH + H+ (R02196, EC 1.4.1.9). Catalysed by leucine dehydrogenase: GdhA3, GdhA4.
* 2-Oxoglutarate <=> Succinyl-CoA. 2 Reduced ferredoxin + Succinyl-CoA + CO2 + 2 H+ <=> 2 Oxidized ferredoxin + 2-Oxoglutarate + CoA (R01197, EC 1.2.7.11, 1.2.7.3). Catalysed by 2-oxoglutarate/2-oxoacid ferredoxin oxidoreductase subunit alpha: PorA2, PorA3, PorA4, PorA6; 2-oxoglutarate/2-oxoacid ferredoxin oxidoreductase subunit beta: PorB, PorB2, PorB3; 2-oxoglutarate ferredoxin oxidoreductase subunit delta: TTE1216, NapF3 (TTE1339), NapF4 (TTE1605), TTE2199; 2-oxoglutarate ferredoxin oxidoreductase subunit gamma: PorG (TTE1211), PorG2 (TTE1342).
* 2-Oxoglutarate <=> Succinyl-CoA. 2-Oxoglutarate + CoA + NAD+ <=> Succinyl-CoA + CO2 + NADH + H+ (R08549, EC 1.2.1.105). Catalysed by dihydrolipoyl dehydrogenase: Lpd, Lpd2.
* L-Glutamate <=> 2-Oxoglutarate. 2 L-Glutamate + NADP+ <=> L-Glutamine + 2-Oxoglutarate + NADPH + H+ (R00114, EC 1.4.1.13). Catalysed by glutamate synthase (NADPH) small chain: GltD (TTE0567), GltD2 (TTE0693).
* L-Glutamate <=> L-Glutamyl 5-phosphate. ATP + L-Glutamate <=> ADP + L-Glutamyl 5-phosphate (R00239, EC 2.7.2.11). Catalysed by glutamate 5-kinase: ProB (TTE1277).
* L-Glutamate <=> N-Acetyl-L-glutamate. Acetyl-CoA + L-Glutamate <=> CoA + N-Acetyl-L-glutamate (R00259, EC 2.3.1.1). Catalysed by glutamate N-acetyltransferase / amino-acid N-acetyltransferase: ArgJ (TTE2497).
* N-Acetyl-L-glutamate <=> N-Acetyl-L-glutamate 5-phosphate. ATP + N-Acetyl-L-glutamate <=> ADP + N-Acetyl-L-glutamate 5-phosphate (R02649, EC 2.7.2.8). Catalysed by acetylglutamate kinase: ArgB (TTE2496).
* 3-Phospho-D-glycerate <=> 3-Phospho-D-glyceroyl phosphate. ATP + 3-Phospho-D-glycerate <=> ADP + 3-Phospho-D-glyceroyl phosphate (R01512, EC 2.7.2.3). Catalysed by phosphoglycerate kinase: Pgk (TTE1761).
* 3-Phospho-D-glycerate <=> 3-Phosphonooxypyruvate. 3-Phospho-D-glycerate + NAD+ <=> 3-Phosphonooxypyruvate + NADH + H+ (R01513, EC 1.1.1.95). Catalysed by D-3-phosphoglycerate dehydrogenase / 2-oxoglutarate reductase: SerA2 (TTE2613).
* L-Serine <=> Pyruvate. L-Serine <=> Pyruvate + Ammonia (R00220, EC 4.3.1.17). Catalysed by L-serine dehydratase: SdaA (TTE1008), SdaA2 (TTE1009).
* L-Serine <=> O-Phospho-L-serine. O-Phospho-L-serine + H2O <=> L-Serine + Orthophosphate (R00582, EC 3.1.3.3). Catalysed by phosphoserine phosphatase: GpmB (TTE1346).
* L-Homocysteine <=> L-Methionine. 5-Methyltetrahydrofolate + L-Homocysteine <=> Tetrahydrofolate + L-Methionine (R00946, EC 2.1.1.13). Catalysed by 5-methyltetrahydrofolate--homocysteine methyltransferase: MetH2 (TTE1803).
* 2-(2'-Methylthio)ethylmalic acid <=> 3-(2'-Methylthio)ethylmalic acid (R08620, EC 4.2.1.170). Catalysed by 3-isopropylmalate/(R)-2-methylmalate dehydratase large subunit: LeuC.
* 2-Oxo-5-methylthiopentanoic acid <=> Homomethionine. 2-Oxo-5-methylthiopentanoic acid + L-Amino acid <=> Homomethionine + 2-Oxo acid (R08622, EC 2.6.1.-). Catalysed by branched-chain amino acid aminotransferase: IlvE.
* D-Glycerate <=> 2-Phospho-D-glycerate. D-Glycerate + ATP <=> 2-Phospho-D-glycerate + ADP (R08572, EC 2.7.1.165). Catalysed by glycerate 2-kinase: TTE2616.
* 2-Phospho-D-glycerate <=> Phosphoenolpyruvate. 2-Phospho-D-glycerate <=> Phosphoenolpyruvate + H2O (R00658, EC 4.2.1.11). Catalysed by enolase 1/2/3: Eno (TTE1759).
* 2-Phospho-D-glycerate <=> 3-Phospho-D-glycerate (R01518, EC 5.4.2.11). Catalysed by 2,3-bisphosphoglycerate-dependent phosphoglycerate mutase: GpmA (TTE2487).
* Ammonia <=> Carbamoyl phosphate. ATP + Ammonia + HCO3- <=> ADP + Carbamoyl phosphate + H2O (R00150, EC 2.7.2.2). Catalysed by carbamate kinase: ArcC (TTE0533).
* Ammonia <=> L-Glutamine. L-Glutamine + H2O <=> L-Glutamate + Ammonia (R00256, EC 3.5.1.2, 6.3.5.5). Catalysed by carbamoyl-phosphate synthase large subunit: CarB; carbamoyl-phosphate synthase small subunit: CarA; phosphoribosylformylglycinamidine synthase subunit PurQ / glutaminase: PurL (TTE0810).
* L-Proline <=> (S)-1-Pyrroline-5-carboxylate. L-Proline + NAD+ <=> (S)-1-Pyrroline-5-carboxylate + NADH + H+ (R01248, EC 1.5.1.2). Catalysed by pyrroline-5-carboxylate reductase: ProC (TTE1361).
* L-Proline <=> (S)-1-Pyrroline-5-carboxylate. L-Proline + NADP+ <=> (S)-1-Pyrroline-5-carboxylate + NADPH + H+ (R01251, EC 1.5.1.2). Catalysed by pyrroline-5-carboxylate reductase: ProC.
* ATP + Glycerol <=> ADP + sn-Glycerol 3-phosphate (R00847, EC 2.7.1.30). Catalysed by glycerol kinase: GlpK (TTE2002).
* Links Triacylglycerol and 1,2-Diacyl-sn-glycerol. Triacylglycerol + H2O <=> 1,2-Diacyl-sn-glycerol + Fatty acid (R02250, EC 3.1.1.3). Catalysed by triacylglycerol lipase: LipA (TTE0555).
* Phosphatidate <=> CDP-diacylglycerol. CTP + Phosphatidate <=> Diphosphate + CDP-diacylglycerol (R01799, EC 2.7.7.41). Catalysed by phosphatidate cytidylyltransferase: CdsA (TTE1403).
* Phosphatidate <=> 1-Acyl-sn-glycerol 3-phosphate. Phosphatidate + CoA <=> 1-Acyl-sn-glycerol 3-phosphate + Acyl-CoA (R02241, EC 2.3.1.51). Catalysed by 1-acyl-sn-glycerol-3-phosphate acyltransferase: PlsC (TTE1351), PlsC2 (TTE2192).
* 1,2-Diacyl-sn-glycerol <=> Phosphatidate. ATP + 1,2-Diacyl-sn-glycerol <=> ADP + Phosphatidate (R02240, EC 2.7.1.107). Catalysed by diacylglycerol kinase (ATP): DgkA (TTE0973).
* ADP <=> ATP. ATP + NDP <=> ADP + Nucleoside triphosphate (R00331, EC 2.7.4.6). Catalysed by nucleoside-diphosphate kinase: Ndk (TTE0747).
* L-Glutamate 5-semialdehyde <=> L-Glutamyl 5-phosphate. L-Glutamate 5-semialdehyde + Orthophosphate + NADP+ <=> L-Glutamyl 5-phosphate + NADPH + H+ (R03313, EC 1.2.1.41). Catalysed by glutamate-5-semialdehyde dehydrogenase: ProA (TTE1278).
* N-Acetyl-L-glutamate 5-semialdehyde <=> N-Acetyl-L-glutamate 5-phosphate. N-Acetyl-L-glutamate 5-semialdehyde + Orthophosphate + NADP+ <=> N-Acetyl-L-glutamate 5-phosphate + NADPH + H+ (R03443, EC 1.2.1.38). Catalysed by N-acetyl-gamma-glutamyl-phosphate reductase: ArgC (TTE2498).
* S-Adenosylmethioninamine + Putrescine <=> Spermidine. S-Adenosylmethioninamine + Putrescine <=> 5'-Methylthioadenosine + Spermidine (R01920, EC 2.5.1.16). Catalysed by spermidine synthase: SpeE (TTE1334), SpeE2 (TTE1748).
* sn-Glycerol 3-phosphate <=> Glycerone phosphate. sn-Glycerol 3-phosphate + NAD+ <=> Glycerone phosphate + NADH + H+ (R00842, EC 1.1.1.94). Catalysed by glycerol-3-phosphate dehydrogenase (NAD(P)+): GpsA (TTE1617).
* sn-Glycerol 3-phosphate <=> Glycerone phosphate. sn-Glycerol 3-phosphate + NADP+ <=> Glycerone phosphate + NADPH + H+ (R00844, EC 1.1.1.94). Catalysed by glycerol-3-phosphate dehydrogenase (NAD(P)+): GpsA.
* sn-Glycerol 3-phosphate <=> Glycerone phosphate. sn-Glycerol 3-phosphate + FAD <=> Glycerone phosphate + FADH2 (R00848, EC 1.1.5.3). Catalysed by glycerol-3-phosphate dehydrogenase: TTE2001.
* sn-Glycerol 3-phosphate <=> 1-Acyl-sn-glycerol 3-phosphate. Acyl phosphate + sn-Glycerol 3-phosphate <=> 1-Acyl-sn-glycerol 3-phosphate + Orthophosphate (R12241, EC 2.3.1.275). Catalysed by acyl phosphate:glycerol-3-phosphate acyltransferase: TTE1618.
* D-Ribulose 5-phosphate <=> D-Xylulose 5-phosphate (R01529, EC 5.1.3.1). Catalysed by ribulose-phosphate 3-epimerase: Rpe (TTE0185), Rpe2 (TTE1498).
* D-Fructose 6-phosphate <=> D-Fructose 1,6-bisphosphate. ATP + D-Fructose 6-phosphate <=> ADP + D-Fructose 1,6-bisphosphate (R00756, EC 2.7.1.11). Catalysed by 6-phosphofructokinase 1: PfkA (TTE1816).
* D-Fructose 1,6-bisphosphate <=> Glycerone phosphate + D-Glyceraldehyde 3-phosphate (R01068, EC 4.1.2.13). Catalysed by fructose 1,6-bisphosphate aldolase/phosphatase: TTE0285; fructose-bisphosphate aldolase, class II: Fba (TTE0137).
* D-Glyceraldehyde 3-phosphate <=> Glycerone phosphate (R01015, EC 5.3.1.1). Catalysed by triosephosphate isomerase (TIM): TpiA (TTE1760).
* D-Glyceraldehyde 3-phosphate <=> 3-Phospho-D-glyceroyl phosphate. D-Glyceraldehyde 3-phosphate + Orthophosphate + NAD+ <=> 3-Phospho-D-glyceroyl phosphate + NADH + H+ (R01061, EC 1.2.1.12). Catalysed by glyceraldehyde 3-phosphate dehydrogenase (phosphorylating): GapA (TTE1762).
* D-Glyceraldehyde 3-phosphate + D-Fructose 6-phosphate <=> D-Erythrose 4-phosphate + D-Xylulose 5-phosphate. D-Fructose 6-phosphate + D-Glyceraldehyde 3-phosphate <=> D-Erythrose 4-phosphate + D-Xylulose 5-phosphate (R01067, EC 2.2.1.1). Catalysed by transketolase: TktA (TTE0190).
* D-Glyceraldehyde 3-phosphate + Sedoheptulose 7-phosphate <=> D-Xylulose 5-phosphate + D-Ribose 5-phosphate. Sedoheptulose 7-phosphate + D-Glyceraldehyde 3-phosphate <=> D-Ribose 5-phosphate + D-Xylulose 5-phosphate (R01641, EC 2.2.1.1). Catalysed by transketolase: TktA.
* D-Ribose 5-phosphate <=> 5-Phospho-alpha-D-ribose 1-diphosphate. ATP + D-Ribose 5-phosphate <=> AMP + 5-Phospho-alpha-D-ribose 1-diphosphate (R01049, EC 2.7.6.1). Catalysed by ribose-phosphate pyrophosphokinase: PrsA (TTE2571).
* D-Ribose 5-phosphate <=> D-Ribulose 5-phosphate (R01056, EC 5.3.1.6). Catalysed by ribose 5-phosphate isomerase B: RpiB (TTE0146).
* D-Glyceraldehyde 3-phosphate + Sedoheptulose 7-phosphate <=> D-Erythrose 4-phosphate + D-Fructose 6-phosphate. Sedoheptulose 7-phosphate + D-Glyceraldehyde 3-phosphate <=> D-Erythrose 4-phosphate + D-Fructose 6-phosphate (R08575, EC 2.2.1.2). Catalysed by transaldolase: MipB (TTE1918).
* D-Fructose 6-phosphate <=> D-Fructose 1,6-bisphosphate. D-Fructose 1,6-bisphosphate + H2O <=> D-Fructose 6-phosphate + Orthophosphate (R00762, EC 3.1.3.11). Catalysed by fructose 1,6-bisphosphate aldolase/phosphatase: TTE0285.
* 2-Oxoadipate <=> Glutaryl-CoA. 2-Oxoadipate + CoA + NAD+ <=> Glutaryl-CoA + CO2 + NADH + H+ (R01933, EC 1.2.1.-). Catalysed by dihydrolipoyl dehydrogenase: Lpd, Lpd2.
* Indole <=> L-Tryptophan. L-Serine + Indole <=> L-Tryptophan + H2O (R00674, EC 4.2.1.20). Catalysed by tryptophan synthase alpha chain: TrpA; tryptophan synthase beta chain: TrpB.
* S-Adenosyl-L-methionine <=> S-Adenosylmethioninamine. S-Adenosyl-L-methionine + H+ <=> S-Adenosylmethioninamine + CO2 (R00178, EC 4.1.1.50). Catalysed by S-adenosylmethionine decarboxylase: SpeD (TTE1354).
* L-Arginine <=> L-Citrulline. L-Arginine + H2O <=> L-Citrulline + Ammonia (R00552, EC 3.5.3.6). Catalysed by arginine deiminase: ArcA (TTE0103), ArcA2 (TTE0531).
* L-Arginine <=> Agmatine. L-Arginine <=> Agmatine + CO2 (R00566, EC 4.1.1.19). Catalysed by arginine decarboxylase: LdcC2 (TTE1027).
* Agmatine <=> Putrescine. Agmatine + H2O <=> Putrescine + Urea (R01157, EC 3.5.3.11). Catalysed by agmatinase: SpeB (TTE1335).
* Prephenate <=> 3-(4-Hydroxyphenyl)pyruvate. Prephenate + NAD+ <=> 3-(4-Hydroxyphenyl)pyruvate + CO2 + NADH + H+ (R01728, EC 1.3.1.12). Catalysed by prephenate dehydrogenase: TyrA (TTE1014).
* Isocitrate <=> Oxalosuccinate. Isocitrate + NADP+ <=> Oxalosuccinate + NADPH + H+ (R01899, EC 1.1.1.42). Catalysed by isocitrate dehydrogenase: Icd (TTE0387).
* Oxalosuccinate <=> 2-Oxoglutarate. Oxalosuccinate <=> 2-Oxoglutarate + CO2 (R00268, EC 1.1.1.42). Catalysed by isocitrate dehydrogenase: Icd.
* (S)-Malate <=> Fumarate. (S)-Malate <=> Fumarate + H2O (R01082, EC 4.2.1.2). Catalysed by fumarate hydratase subunit alpha: TtdA (TTE0075); fumarate hydratase subunit beta: FumA (TTE0076).
* D-Glucose 1-phosphate <=> alpha-D-Glucose 6-phosphate (R00959, EC 5.4.2.2). Catalysed by phosphoglucomutase: CpsG3; phosphomannomutase / phosphoglucomutase: CpsG.
* alpha-D-Glucose 6-phosphate <=> beta-D-Glucose 6-phosphate (R02739, EC 5.3.1.9). Catalysed by glucose-6-phosphate isomerase: Pgi (TTE1806).
* beta-D-Glucose 6-phosphate <=> D-Glucono-1,5-lactone 6-phosphate. beta-D-Glucose 6-phosphate + NADP+ <=> D-Glucono-1,5-lactone 6-phosphate + NADPH + H+ (R02736, EC 1.1.1.363, 1.1.1.49). Catalysed by glucose-6-phosphate 1-dehydrogenase: Zwf (TTE1005).
* 6-Phospho-D-gluconate <=> D-Ribulose 5-phosphate. 6-Phospho-D-gluconate + NADP+ <=> D-Ribulose 5-phosphate + CO2 + NADPH + H+ (R01528, EC 1.1.1.44). Catalysed by 6-phosphogluconate dehydrogenase: Gnd (TTE0195), Gnd2 (TTE1941).
* 6-Phospho-D-gluconate <=> D-Ribulose 5-phosphate. 6-Phospho-D-gluconate + NAD+ <=> D-Ribulose 5-phosphate + CO2 + NADH + H+ (R10221, EC 1.1.1.343). Catalysed by 6-phosphogluconate dehydrogenase: Gnd, Gnd2.
* beta-D-Glucose 6-phosphate <=> D-Glucono-1,5-lactone 6-phosphate. beta-D-Glucose 6-phosphate + NAD+ <=> D-Glucono-1,5-lactone 6-phosphate + NADH + H+ (R10907, EC 1.1.1.363). Catalysed by glucose-6-phosphate 1-dehydrogenase: Zwf.
* alpha-D-Glucose 6-phosphate <=> beta-D-Fructose 6-phosphate (R02740, EC 5.3.1.9). Catalysed by glucose-6-phosphate isomerase: Pgi.
* alpha-D-Glucose 6-phosphate <=> D-Fructose 6-phosphate (R13199, EC 5.3.1.9). Catalysed by glucose-6-phosphate isomerase: Pgi.
* D-Glucose 1-phosphate <=> D-Glucose 6-phosphate (R08639, EC 5.4.2.2). Catalysed by phosphoglucomutase: CpsG3; phosphomannomutase / phosphoglucomutase: CpsG.
* D-Glucose 6-phosphate <=> D-Glucose. ATP + D-Glucose <=> ADP + D-Glucose 6-phosphate (R00299, EC 2.7.1.2). Catalysed by glucokinase: NagC (TTE0090), NagC2 (TTE0761), NagC4 (TTE1961), NagC5 (TTE2418).
* D-Gluconic acid <=> 6-Phospho-D-gluconate. ATP + D-Gluconic acid <=> ADP + 6-Phospho-D-gluconate (R01737, EC 2.7.1.12). Catalysed by gluconokinase: XylB (TTE1942).
* D-Glucose 6-phosphate <=> D-Fructose 6-phosphate (R00771, EC 5.3.1.9). Catalysed by glucose-6-phosphate isomerase: Pgi.
* Starch <=> D-Glucose 1-phosphate. Starch + Orthophosphate <=> Amylose + D-Glucose 1-phosphate (R02111, EC 2.4.1.1). Catalysed by glycogen phosphorylase: GlgP (TTE1805).
* Starch <=> Maltose + Dextrin. Starch <=> Dextrin + Maltose (R02112, EC 3.2.1.133). Catalysed by cyclomaltodextrinase / maltogenic alpha-amylase / neopullulanase: AmyA (TTE1825).
* Maltodextrin <=> Maltose. Maltodextrin + H2O <=> Maltose (R11262, EC 3.2.1.133). Catalysed by cyclomaltodextrinase / maltogenic alpha-amylase / neopullulanase: AmyA.
* alpha,alpha-Trehalose <=> D-Glucose. alpha,alpha-Trehalose + Orthophosphate <=> D-Glucose + beta-D-Glucose 1-phosphate (R02727, EC 2.4.1.64). Catalysed by alpha,alpha-trehalose phosphorylase: Ath1.2 (TTE0807).
* O-Succinyl-L-homoserine <=> Succinate + L-Cystathionine. O-Succinyl-L-homoserine + L-Cysteine <=> L-Cystathionine + Succinate (R03260, EC 2.5.1.48). Catalysed by cystathionine gamma-synthase: MetC2 (TTE1574).
* L-Threonine <=> Glycine. L-Threonine <=> Glycine + Acetaldehyde (R00751, EC 4.1.2.48). Catalysed by threonine aldolase: Gly1 (TTE0267).
* Aminofructose 6-phosphate <=> Iminoerythrose 4-phosphate. Aminofructose 6-phosphate + D-Ribose 5-phosphate <=> Iminoerythrose 4-phosphate + Sedoheptulose 7-phosphate (R06590, EC 2.2.1.1). Catalysed by transketolase: TktA.
* AMP <=> ADP. ATP + AMP <=> 2 ADP (R00127, EC 2.7.4.3). Catalysed by adenylate kinase: Adk (TTE2271).
* IMP <=> 1-(5'-Phosphoribosyl)-5-formamido-4-imidazolecarboxamide. IMP + H2O <=> 1-(5'-Phosphoribosyl)-5-formamido-4-imidazolecarboxamide (R01127, EC 3.5.4.10). Catalysed by phosphoribosylaminoimidazolecarboxamide formyltransferase / IMP cyclohydrolase: PurH (TTE0592).
* IMP <=> Xanthosine 5'-phosphate. IMP + NAD+ + H2O <=> Xanthosine 5'-phosphate + NADH + H+ (R01130, EC 1.1.1.205). Catalysed by IMP dehydrogenase: GuaB (TTE0582).
* Xanthosine 5'-phosphate <=> Xanthine. Xanthosine 5'-phosphate + Diphosphate <=> Xanthine + 5-Phospho-alpha-D-ribose 1-diphosphate (R02142, EC 2.4.2.8). Catalysed by hypoxanthine phosphoribosyltransferase: Hpt (TTE2394).
* Xanthosine 5'-phosphate <=> Xanthosine. Xanthosine 5'-phosphate + H2O <=> Xanthosine + Orthophosphate (R02719, EC 3.1.3.5). Catalysed by 5'/3'-nucleotidase: SurE (TTE1338); 2',3'-cyclic-nucleotide 2'-phosphodiesterase / 3'-nucleotidase / 5'-nucleotidase: UshA (TTE0343).
* Xanthosine <=> Xanthine. Xanthosine + Orthophosphate <=> Xanthine + alpha-D-Ribose 1-phosphate (R02297, EC 2.4.2.1). Catalysed by purine-nucleoside phosphorylase: DeoD (TTE1752).
* L-Asparagine <=> L-Aspartate. L-Asparagine + H2O <=> L-Aspartate + Ammonia (R00485, EC 3.5.1.1). Catalysed by L-asparaginase: AnsB (TTE0966).
* L-Asparagine <=> L-Aspartate. ATP + L-Aspartate + L-Glutamine + H2O <=> AMP + Diphosphate + L-Asparagine + L-Glutamate (R00578, EC 6.3.5.4). Catalysed by asparagine synthase (glutamine-hydrolysing): AsnB (TTE0817).
* N-Acetylornithine <=> L-Ornithine. N-Acetylornithine + H2O <=> Acetate + L-Ornithine (R00669, EC 3.5.1.16). Catalysed by acetylornithine deacetylase: ArgE (TTE0388).
* Ethanol <=> Acetaldehyde. Ethanol + NAD+ <=> Acetaldehyde + NADH + H+ (R00754, EC 1.1.1.1). Catalysed by alcohol dehydrogenase: EutG (TTE0696).
* 5-Phosphoribosylamine <=> 5-Phospho-alpha-D-ribose 1-diphosphate. 5-Phosphoribosylamine + Diphosphate + L-Glutamate <=> L-Glutamine + 5-Phospho-alpha-D-ribose 1-diphosphate + H2O (R01072, EC 2.4.2.14). Catalysed by amidophosphoribosyltransferase: PurF (TTE0812).
* L-Leucine <=> 4-Methyl-2-oxopentanoate. L-Leucine + H2O + NAD+ <=> 4-Methyl-2-oxopentanoate + Ammonia + NADH + H+ (R01088, EC 1.4.1.9). Catalysed by leucine dehydrogenase: GdhA3, GdhA4.
* L-Leucine <=> 4-Methyl-2-oxopentanoate. L-Leucine + 2-Oxoglutarate <=> 4-Methyl-2-oxopentanoate + L-Glutamate (R01090, EC 2.6.1.42). Catalysed by branched-chain amino acid aminotransferase: IlvE.
* Butanoyl-CoA <=> Crotonoyl-CoA. Butanoyl-CoA + FAD <=> FADH2 + Crotonoyl-CoA (R01175, EC 1.3.8.1). Catalysed by butyryl-CoA dehydrogenase: CaiA (TTE0545).
* beta-D-Glucose <=> beta-D-Glucose 6-phosphate. ATP + beta-D-Glucose <=> ADP + beta-D-Glucose 6-phosphate (R01600, EC 2.7.1.2). Catalysed by glucokinase: NagC, NagC2, NagC4, NagC5.
* Apo-[acyl-carrier protein] <=> Acyl-carrier protein. CoA + Apo-[acyl-carrier protein] <=> Adenosine 3',5'-bisphosphate + Acyl-carrier protein (R01625, EC 2.7.8.7). Catalysed by holo-[acyl-carrier protein] synthase: AcpS (TTE2171).
* alpha-D-Glucose <=> alpha-D-Glucose 6-phosphate. ATP + alpha-D-Glucose <=> ADP + alpha-D-Glucose 6-phosphate (R01786, EC 2.7.1.2). Catalysed by glucokinase: NagC, NagC2, NagC4, NagC5.
* N-Acetylornithine <=> N-Acetyl-L-glutamate 5-semialdehyde. N-Acetylornithine + 2-Oxoglutarate <=> N-Acetyl-L-glutamate 5-semialdehyde + L-Glutamate (R02283, EC 2.6.1.11). Catalysed by acetylornithine/N-succinyldiaminopimelate aminotransferase: ArgD2 (TTE2495).
* Prunasin <=> Mandelonitrile. Prunasin + H2O <=> Mandelonitrile + D-Glucose (R02558, EC 3.2.1.21). Catalysed by beta-glucosidase: BglB2.
* Prunasin <=> Amygdalin. Prunasin + D-Glucose <=> Amygdalin + H2O (R02985, EC 3.2.1.21). Catalysed by beta-glucosidase: BglB2.
* (S)-3-Hydroxybutanoyl-CoA <=> Crotonoyl-CoA. (S)-3-Hydroxybutanoyl-CoA <=> Crotonoyl-CoA + H2O (R03026, EC 4.2.1.150). Catalysed by short-chain-enoyl-CoA hydratase: CaiD (TTE0544).
* (S)-2-Methylbutanoyl-CoA <=> 2-Methylbut-2-enoyl-CoA. (S)-2-Methylbutanoyl-CoA + Acceptor <=> 2-Methylbut-2-enoyl-CoA + Reduced acceptor (R03172, EC 1.3.8.1). Catalysed by butyryl-CoA dehydrogenase: CaiA.
* 5-Phosphoribosylamine <=> 5'-Phosphoribosylglycinamide. ATP + 5-Phosphoribosylamine + Glycine <=> ADP + Orthophosphate + 5'-Phosphoribosylglycinamide (R04144, EC 6.3.4.13). Catalysed by phosphoribosylamine---glycine ligase: PurD (TTE0593).
* 5'-Phosphoribosylglycinamide <=> 5'-Phosphoribosyl-N-formylglycinamide. 10-Formyltetrahydrofolate + 5'-Phosphoribosylglycinamide <=> Tetrahydrofolate + 5'-Phosphoribosyl-N-formylglycinamide (R04325, EC 2.1.2.2). Catalysed by phosphoribosylglycinamide formyltransferase 1: PurN (TTE0591).
* 5'-Phosphoribosyl-N-formylglycinamide <=> 2-(Formamido)-N1-(5'-phosphoribosyl)acetamidine. ATP + 5'-Phosphoribosyl-N-formylglycinamide + L-Glutamine + H2O <=> ADP + Orthophosphate + 2-(Formamido)-N1-(5'-phosphoribosyl)acetamidine + L-Glutamate (R04463, EC 6.3.5.3). Catalysed by phosphoribosylformylglycinamidine synthase subunit PurS: PurS (TTE0809); phosphoribosylformylglycinamidine synthase subunit PurQ / glutaminase: PurL; phosphoribosylformylglycinamidine synthase subunit PurL: PurL2 (TTE0811).
* 2-(Formamido)-N1-(5'-phosphoribosyl)acetamidine <=> Aminoimidazole ribotide. ATP + 2-(Formamido)-N1-(5'-phosphoribosyl)acetamidine <=> ADP + Orthophosphate + Aminoimidazole ribotide (R04208, EC 6.3.3.1). Catalysed by phosphoribosylformylglycinamidine cyclo-ligase: PurM (TTE0590).
* 5-Carboxyamino-1-(5-phospho-D-ribosyl)imidazole <=> 1-(5-Phospho-D-ribosyl)-5-amino-4-imidazolecarboxylate (R07405, EC 5.4.99.18). Catalysed by 5-(carboxyamino)imidazole ribonucleotide mutase: PurE (TTE0585).
* 1-(5-Phospho-D-ribosyl)-5-amino-4-imidazolecarboxylate <=> 1-(5'-Phosphoribosyl)-5-amino-4-(N-succinocarboxamide)-imidazole. ATP + 1-(5-Phospho-D-ribosyl)-5-amino-4-imidazolecarboxylate + L-Aspartate <=> ADP + Orthophosphate + 1-(5'-Phosphoribosyl)-5-amino-4-(N-succinocarboxamide)-imidazole (R04591, EC 6.3.2.6). Catalysed by phosphoribosylaminoimidazole-succinocarboxamide synthase: PurC (TTE0588).
* 1-(5'-Phosphoribosyl)-5-amino-4-(N-succinocarboxamide)-imidazole <=> 1-(5'-Phosphoribosyl)-5-amino-4-imidazolecarboxamide. 1-(5'-Phosphoribosyl)-5-amino-4-(N-succinocarboxamide)-imidazole <=> Fumarate + 1-(5'-Phosphoribosyl)-5-amino-4-imidazolecarboxamide (R04559, EC 4.3.2.2). Catalysed by adenylosuccinate lyase: PurB (TTE1367).
* 1-(5'-Phosphoribosyl)-5-amino-4-imidazolecarboxamide <=> 1-(5'-Phosphoribosyl)-5-formamido-4-imidazolecarboxamide. 10-Formyltetrahydrofolate + 1-(5'-Phosphoribosyl)-5-amino-4-imidazolecarboxamide <=> Tetrahydrofolate + 1-(5'-Phosphoribosyl)-5-formamido-4-imidazolecarboxamide (R04560, EC 2.1.2.3). Catalysed by phosphoribosylaminoimidazolecarboxamide formyltransferase / IMP cyclohydrolase: PurH.
* UDP-glucose <=> D-Glucose 1-phosphate. UTP + D-Glucose 1-phosphate <=> Diphosphate + UDP-glucose (R00289, EC 2.7.7.9). Catalysed by UTP--glucose-1-phosphate uridylyltransferase: GalU (TTE0732).
* Sucrose <=> D-Fructose. Sucrose + H2O <=> D-Fructose + D-Glucose (R00801, EC 3.2.1.20). Catalysed by alpha-glucosidase: TTE0006, TTE1934.
* Enzyme N6-(dihydrolipoyl)lysine + NAD+ <=> Enzyme N6-(lipoyl)lysine + NADH + H+ (R07618, EC 1.8.1.4). Catalysed by dihydrolipoyl dehydrogenase: Lpd, Lpd2.
* Sinigrin-6-phosphate + H2O <=> Allyl isothiocyanate + Sulfate + D-Glucose 6-phosphate (R13792, EC 3.2.1.86). Catalysed by 6-phospho-beta-glucosidase: BglB (TTE0338).

## Other genes on the map
* PpsA2 (TTE0981): Phosphoenolpyruvate synthase/pyruvate phosphate dikinase [K01006; EC 2.7.9.1]
* PlsX (TTE1476): Fatty acid/phospholipid biosynthesis enzyme [K03621; EC 2.3.1.274]

The pathway described above: Biosynthesis of secondary metabolites - Caldanaerobacter subterraneus subsp. tengcongensis
KEGG pathway tte01110

## Modules complete in this genome
* Valine/isoleucine biosynthesis, pyruvate => valine / 2-oxobutanoate => isoleucine (M00019)
* Cysteine biosynthesis, serine => cysteine (M00021)
* Shikimate pathway, phosphoenolpyruvate + erythrose-4P => chorismate (M00022)
* Tryptophan biosynthesis, chorismate => tryptophan (M00023)
* Histidine biosynthesis, PRPP => histidine (M00026)
* Threonine biosynthesis, aspartate => homoserine => threonine (M00018)
* Leucine biosynthesis, 2-oxoisovalerate => 2-oxoisocaproate (M00432)
